Pathway: Protein processing in endoplasmic reticulum - Streptomyces sp. WP-1
KEGG pathway strw04141
Organism: Streptomyces sp. WP-1 (Prokaryotes > Bacteria > Actinomycetota > Streptomyces)
Genes are placed on KEGG's reference pathway by orthology. The organism may not use every step.
Only part of this genome's gene assignments is listed here.
Class: Genetic Information Processing > Folding, sorting and degradation

The endoplasmic reticulum (ER) is a subcellular organelle where proteins are folded with the help of lumenal chaperones. Newly synthesized peptides enter the ER via the sec61 pore and are glycosylated. Correctly folded proteins are packaged into transport vesicles that shuttle them to the Golgi complex. Misfolded proteins are retained within the ER lumen in complex with molecular chaperones. Proteins that are terminally misfolded bind to BiP and are directed toward degradation through the proteasome in a process called ER-associated degradation (ERAD). Accumulation of misfolded proteins in the ER causes ER stress and activates a signaling pathway called the unfolded protein response (UPR). In certain severe situations, however, the protective mechanisms activated by the UPR are not sufficient to restore normal ER function and cells die by apoptosis.

Genes:
- QHG49_13545: GNAT family N-acetyltransferase [K13525]
